EMBL GEMs Rodentibacter pneumotropicus DSM 21403, a genome-scale metabolic model of Rodentibacter pneumotropicus DSM 21403: subsystems with one or two reactions
The model file names no subsystems; reactions are grouped by the subsystem or pathway that their identifiers have in BiGG, VMH, KEGG or MetaCyc, so a group may be only a fragment of its pathway.

Propanoate metabolism
1. Acetyl-CoA synthase (propionate) (ACS2), EC 6.2.1.17
   ATP + CoA + Propionate (n-C3:0) -> AMP + Propanoyl-CoA + Diphosphate  (cytosol)

Amino Acid Metabolism
1. L-alanine dehydrogenase (ALAD_L), EC 1.4.1.1
   L-Alanine + H2O + NAD+ -> H+ + NADH + Ammonium + Pyruvate  (cytosol)
   Genes: ald [WP_018357051_1]

ATP-driven transport
1. L-arginine transport via ABC system (ARGabc), EC 3.6.3.21
   ATP [cytosol] + H2O [cytosol] + L-Arginine [extracellular space] -> ADP [cytosol] + L-Arginine [cytosol] + H+ [cytosol] + Phosphate [cytosol]
   Genes: artM [WP_018357094_1] and artQ [WP_018357095_1] and TR34_RS07195 [WP_018357096_1] and artP [WP_018357097_1]

ARG transport
1. Arginine/ornithine antiporter (ARGORNt7)
   Ornithine [cytosol] + L-Arginine [extracellular space] <-> L-Arginine [cytosol] + Ornithine [extracellular space]
   Genes: TR34_RS09505 [WP_018356068_1]

Cellulose Metabolism
1. Cellobiose phosphorylase (CEPA), EC 2.4.1.20
   Phosphate + Cellobiose <-> D-Glucose 1-phosphate + D-Glucose  (cytosol)

Nucleotides
1. Adenylate kinase (CPK1)
   CMP + CTP <-> 2 CDP  (cytosol)
   Genes: adk [WP_018355413_1]
2. Adenylate kinase (CYTK2_1)
   CTP + DCMP <-> CDP + DCDP  (cytosol)
   Genes: adk [WP_018355413_1]

UTP/CTP de novo Synthesis
1. DHORD3, EC 1.3.3.1
   (S)-Dihydroorotate + Menaquinone 6 <-> Orotate + Menaquinol 6  (cytosol)

Fatty acid activation
1. Fatty acid  CoA ligase  hexadecanoate (FACOAL160), EC 6.2.1.3
   ATP + CoA + Hexadecanoate (n-C16:0) -> AMP + Palmitoyl-CoA (n-C16:0CoA) + Diphosphate  (cytosol)
   Genes: TR34_RS07735 [WP_018357126_1]
2. Fatty acid  CoA ligase  hexadecenoate (FACOAL161)
   ATP + CoA + Hexadecenoate (n-C16:1) -> AMP + Hexadecenoyl-CoA (n-C16:1CoA) + Diphosphate  (cytosol)

Energy Metabolism
1. Quinon:iron(III) oxidoreductase (FERIRDe)
   2 Fe3+ [extracellular space] + Ubiquinol [cytosol] -> 2 Fe2+ [extracellular space] + 2 H+ [extracellular space] + Ubiquinone [cytosol]
2. Ferredoxin NADPH linked hydrogenase (HYDFDN2r)
   2 H2 + NADP+ + Ferredoxin (oxidized form 4:2) <-> 3 H+ + NADPH + Ferredoxin (reduced form 4:2)  (cytosol)

Iron uptake and metabolism
1. Flavodoxin reductase (NADPH) (FLDR2)
   2 Flavodoxin semi oxidized + NADPH -> 2 Flavodoxin reduced + H+ + NADP+  (cytosol)

Galactose metabolism
1. Galactose 1 phosphate uridylyltransferase (GALT), EC 2.7.7.64
   Alpha-D-Galactose 1-phosphate + H+ + UTP <-> Diphosphate + UDPgalactose  (cytosol)

Glyoxylate Metabolism
1. Glycerate kinase (GLYCK), EC 2.7.1.31
   ATP + (R)-Glycerate -> 3-Phospho-D-glycerate + ADP + H+  (cytosol)
   Genes: TR34_RS00845 [WP_018356264_1]

Calvin cycle/Pentose phosphate pathway
1. Glyoxalase I; Ni-dependent (GLYOX_1), EC 4.4.1.5
   (R)-S-Lactoylglutathione <-> Reduced glutathione + Methylglyoxal  (cytosol)
   Genes: gloA [WP_018355310_1]

Butanoate metabolism
1. HCO3 equilibration reaction (HCO3E), EC 4.2.1.1
   CO2 + H2O <-> H+ + Bicarbonate  (cytosol)
   Genes: can [WP_018355593_1] (can also be spontaneous)

Amino acids and related molecules
1. Histidinol phosphate transaminase (HSTPTr), EC 2.6.1.9
   L-Glutamate + 3-(Imidazol-4-yl)-2-oxopropyl phosphate -> 2-Oxoglutarate + H+ + L-Histidinol phosphate  (cytosol)
   Genes: hisC [WP_018356600_1]
2. O succinylhomoserine lyase  methanethiol (SHSL3), EC 4.2.99.9
   O-Succinyl-L-homoserine + Methanethiol -> H+ + L-Methionine + Succinate  (cytosol)
   Genes: TR34_RS06810 [WP_018357019_1]

Central Metabolism
1. Inositol 2-dehydrogenase (INS2D), EC 1.1.1.18
   Myo-Inositol + NAD+ -> H+ + NADH + 2-Inosose  (cytosol)
   Genes: TR34_RS03860 [WP_018356410_1]

Carbohydrates and related molecules
1. Inositol catabolic reactions  lumped (INSCR)
   ATP + 2-Inosose -> ADP + Dihydroxyacetone phosphate + 2 H+ + Malonate semialdehyde  (cytosol)

Respiratory chain
1. LDH D1 (LDH_D1)
   D-Lactate + Menaquinone 6 -> Pyruvate + Menaquinol 6  (cytosol)
   Genes: ydiJ [WP_018357035_1]
2. NADPHQR
   H+ + NADPH + Menaquinone 6 -> NADP+ + Menaquinol 6  (cytosol)
   Genes: TR34_RS09120 [WP_018356649_1]

Polyprenyl Metabolism
1. 2C-methyl-D-erythritol 2,4 cyclodiphosphate dehydratase (MECDPDH)
   2-C-methyl-D-erythritol 2,4-cyclodiphosphate + H+ -> 1-hydroxy-2-methyl-2-(E)-butenyl 4-diphosphate + H2O  (cytosol)
   Genes: ispG [WP_018355257_1]

Inositol phosphate metabolism
1. Myo Inositol 1 phosphate synthase (MI1PS), EC 5.5.1.4
   D-Glucose 6-phosphate -> 1D-myo-Inositol 1-phosphate  (cytosol)

1 2 Propanediol Catabolism
1. Methylmalonate-semialdehyde dehydrogenase (propanol) (MMSAD2), EC 1.2.1.87
   CoA + NAD+ + Propanal <-> H+ + NADH + Propanoyl-CoA  (cytosol)

Inositol Metabolism
1. Methylmalonate-semialdehyde dehydrogenase (malonic semialdehyde) (MMSAD3), EC 1.2.1.27
   CoA + Malonate semialdehyde + NAD+ -> Acetyl-CoA + CO2 + NADH  (cytosol)
   Genes: TR34_RS03865 [WP_018356409_1]

Biomass and maintenance functions
1. Nucleoside-triphosphatase (ATP) (NTP1), EC 3.6.4.9
   ATP + H2O -> ADP + H+ + Phosphate  (cytosol)
   Genes: hscA [WP_018355281_1] or ftsH [WP_018355747_1] or rsgA [WP_018356195_1] or dnaK [WP_018356640_1]
2. ATP maintenance requirement (ATPM), EC 3.6.1.15, 3.6.1.3, 3.6.1.5
   ATP + H2O -> ADP + H+ + Phosphate  (cytosol)
   Genes: none (spontaneous)

Pyrimidine metabolism
1. Nucleoside-triphosphatase (UTP) (NTP7), EC 3.6.1.5
   H2O + UTP -> H+ + Phosphate + UDP  (cytosol)
   Genes: TR34_RS10825 [WP_018355456_1]

Nitrite metabolism
1. NTRARz
   Nitrate + Reduced thioredoxin -> H2O + Nitrite + Oxidized thioredoxin  (cytosol)
   Genes: TR34_RS06375 [WP_026215361_1]

Folate biosynthesis
1. PABB, EC 2.6.1.85
   Chorismate + Ammonium -> 4-amino-4-deoxychorismate + H2O  (cytosol)
   Genes: TR34_RS06150 [WP_018356715_1]

Aromatic Acid Breakdown
1. Phenylacetic acid transport via outer membrane porin (PACt1)
   Phenylacetic acid [extracellular space] <-> Phenylacetic acid [periplasm]
   Genes: mak [WP_018355552_1] or TR34_RS07810 [WP_018357139_1]

Respiration
1. Polyphosphate kinase (PPK2r)
   ATP + Diphosphate -> ADP + Inorganic triphosphate  (cytosol)
   Genes: ppk1 [WP_018355679_1]

Putative Transporters
1. 3-phenylpropionate transport via proton symport, reversible (PPPNt2r)
   H+ [extracellular space] + Phenylpropanoate [extracellular space] <-> H+ [cytosol] + Phenylpropanoate [cytosol]
   Genes: TR34_RS00835 [WP_018356266_1]

Vitamin B6 metabolism
1. Pyridoxine oxidase (PYDXNO), EC 1.4.3.5
   O2 + Pyridoxine -> Hydrogen peroxide + Pyridoxal  (cytosol)
   Genes: pdxH [WP_018356170_1]

Raffinose Metabolism
1. Raffinose hydrolyzing enzyme (RAFH), EC 3.2.1.26
   H2O + Raffinose -> D-Fructose + Melibiose  (cytosol)
   Genes: TR34_RS08375 [WP_018356010_1]

Alternate Carbon source
1. Raffinose hydrolase (RAFHpp), EC 3.2.1.26
   H2O + Raffinose -> D-Fructose + Melibiose  (periplasm)

Fructose and mannose metabolism
1. D sorbitol dehydrogenase  D fructose producing (SBTD_D2), EC 1.1.1.15
   NAD+ + D-Sorbitol -> D-Fructose + H+ + NADH  (cytosol)
   Genes: TR34_RS07025 [WP_018357063_1]

Secondary transporters
1. D sorbitol transport in via proton symport (SBTt2)
   H+ [extracellular space] + D-Sorbitol [extracellular space] -> H+ [cytosol] + D-Sorbitol [cytosol]

Glycogen and sucrose metabolism
1. Sucrose phosphate synthase (SPS), EC 2.4.1.14
   D-Fructose 6-phosphate + UDPglucose -> H+ + Sucrose 6-phosphate + UDP  (cytosol)

Alanine, aspartate and glutamate metabolism
1. Serine-pyruvate aminotransferase (SPTc), EC 2.6.1.51
   Pyruvate + L-Serine <-> L-Alanine + Hydroxypyruvate  (cytosol)

SUCC transport
1. Succinate transport via ABC system (SUCCabc)
   ATP [cytosol] + H2O [cytosol] + Succinate [extracellular space] -> ADP [cytosol] + H+ [cytosol] + Phosphate [cytosol] + Succinate [cytosol]
   Genes: TR34_RS07605 [WP_018355953_1]

FUM transport
1. Succinate:fumarate antiporter (SUCFUMt)
   Succinate [cytosol] + Fumarate [extracellular space] <-> Fumarate [cytosol] + Succinate [extracellular space]
   Genes: TR34_RS10620 [WP_018355419_1] or dcuC [WP_018355896_1] or TR34_RS02125 [WP_018356156_1]

Cofactor and Prosthetic Group Metabolism
1. Hydrogen peroxide reductase (thioredoxin) (THIORDXi), EC 1.11.1.16
   Hydrogen peroxide + Reduced thioredoxin -> 2 H2O + Oxidized thioredoxin  (cytosol)
   Genes: (trxA [WP_018357021_1] and bcp [WP_026215478_1]) or (TR34_RS06930 [WP_018357044_1] and bcp [WP_026215478_1])

Glycine, serine, alanine, and threonine metabolism
1. L-allo-Threonine Aldolase (THRA2i), EC 4.1.2.5
   L-Allo-threonine -> Acetaldehyde + Glycine  (cytosol)
   Genes: glyA [WP_018356376_1]
2. Threonine aldolase (THRAi), EC 4.1.2.5
   L-Threonine -> Acetaldehyde + Glycine  (cytosol)
   Genes: glyA [WP_018356376_1]

Thiamine metabolism
1. Thiaminase (TMN), EC 3.5.99.2
   H2O + Thiamin -> 4-Amino-5-hydroxymethyl-2-methylpyrimidine + 4-Methyl-5-(2-hydroxyethyl)-thiazole + H+  (cytosol)
   Genes: tenA [WP_018356853_1]

UREA CYCLE
1. Urease (UREA), EC 3.5.1.5
   2 H+ + H2O + Urea -> CO2 + 2 Ammonium  (cytosol)
   Genes: ureC [WP_018355720_1] and ureB [WP_018355721_1] and ureA [WP_018355722_1]